342451.11 (emmamglass/PATHGENN): Phenylalanine, tyrosine and tryptophan biosynthesis
Organism: Staphylococcus saprophyticus subsp. saprophyticus ATCC 15305 = NCTC 7292
20 reactions and 24 genes.
The model file names no subsystems; reactions are grouped by the subsystem or pathway that their identifiers have in BiGG, VMH, KEGG or MetaCyc, so a group may be only a fragment of its pathway.
The model names genes by KEGG entries, such as ssp:SSP1217. These are probably homologs, not this organism's own genes.

1. ATP:shikimate 3-phosphotransferase (rxn38710_c), EC 2.7.1.71
   Shikimate + ATP ⇌ 3-phosphoshikimate + ADP + H+  (cytosol)
   Genes: ssp:SSP1217

2. 3-Phosphoshikimate 1-Carboxyvinyltransferase (rxn33166_c), EC 2.5.1.19
   Phosphoenolpyruvate + 3-phosphoshikimate → 5-O--1-Carboxyvinyl-3-phosphoshikimate + Phosphate  (cytosol)
   Genes: elt:FGE20_03965 or ssp:SSP1280

3. Chorismate Synthase (rxn32460_c), EC 4.2.3.5
   5-O--1-Carboxyvinyl-3-phosphoshikimate → Phosphate + Chorismate  (cytosol)
   Genes: ssp:SSP1278

4. Chorismate Mutase (rxn33299_c), EC 5.4.99.5
   Chorismate → Prephenate  (cytosol)
   Genes: ssp:SSP1116 or ssp:SSP1026

5. Prephenate Dehydrogenase (rxn33078_c), EC 1.3.1.12
   Prephenate + NAD → p-hydroxyphenylpyruvate + NADH + CO2  (cytosol)
   Genes: ssp:SSP1387

6. L-arogenate:2-oxoglutarate aminotransferase (rxn37694_c), EC 2.6.1.57, 2.6.1.78
   Pretyrosine + Oxaloacetate ⇌ L-Aspartate + Prephenate  (cytosol)
   Genes: mdv:C5Q96_00430

7. Prephenate Dehydratase (rxn33346_c), EC 4.2.1.51, 4.2.1.91
   H+ + Prephenate → H2O + CO2 + Phenylpyruvate  (cytosol)
   Genes: fpt:BZ13_1391 or ssp:SSP0876 or kox:KOX_00340

8. ANS (rxn38043_c), EC 4.1.3.27
   L-Glutamine + Chorismate → Pyruvate + L-Glutamate + H+ + Anthranilate  (cytosol)
   Genes: ssp:SSP1379 or ssp:SSP1378

9. ANPRT (rxn38274_c), EC 2.4.2.18
   Anthranilate + PRPP → N-5-phosphoribosyl-anthranilate + PPi + H+  (cytosol)
   Genes: ssp:SSP1377 or daa:AKL17_1428

10. Pra Isomerase (rxn28082_c), EC 5.3.1.24
   N-5-phosphoribosyl-anthranilate ⇌ 1-(2-carboxyphenylamino)-1-deoxyribulose 5-phosphate  (cytosol)
   Genes: ssp:SSP1375

11. 1-(2-Carboxyphenylamino)-1-deoxy-D-ribulose-5-phosphate (rxn33706_c), EC 4.1.1.48
   1-(2-carboxyphenylamino)-1-deoxyribulose 5-phosphate + H+ → Indoleglycerol phosphate + H2O + CO2  (cytosol)
   Genes: ssp:SSP1376

12. (1S,2R)-1-C-(Indol-3-Yl)Glycerol 3-Phosphate D-Glyceraldehyde-3-Phosphate-Lyase (rxn33281_c), EC 4.1.2.8, 4.2.1.20
   Indoleglycerol phosphate ⇌ indol + Glyceraldehyde3-phosphate  (cytosol)
   Genes: ssp:SSP1374 or ssp:SSP1373

13. L-Serine hydro-lyase (adding indoleglycerol-phosphate) (rxn30979_c), EC 4.2.1.122, 4.2.1.20
   L-Serine + indol → L-Tryptophan + H2O  (cytosol)
   Genes: ssp:SSP1374 or ssp:SSP1373

14. Chorismate Pyruvate-Lyase (Amino-Accepting; Anthranilate-Forming) (rxn32242_c), EC 4.1.3.27
   NH3 + Chorismate → H2O + Pyruvate + H+ + Anthranilate  (cytosol)
   Genes: ssp:SSP1379 or ssp:SSP1378

15. Shikimate 5-Dehydrogenase (rxn27110_c), EC 1.1.1.25, 1.1.1.282
   NADP + Shikimate ⇌ NADPH + H+ + 3-Dehydroshikimate  (cytosol)
   Genes: ssp:SSP1162 or puv:PUV_21100

16. 3-DEHYDROQUINATE-DEHYDRATASE-RXN (rxn30580_c), EC 4.2.1.10
   5-Dehydroquinate ⇌ 3-Dehydroshikimate + H2O  (cytosol)
   Genes: ssp:SSP1873 or puv:PUV_21100

17. 3-Dehydroshikimate hydro-lyase (rxn01188_c), EC 4.2.1.118
   3-Dehydroshikimate → Protocatechuate + H2O  (cytosol)
   Genes: anr:Ana3638_20680

18. L-Arogenate hydro-lyase (decarboxylating) (rxn19253_c), EC 4.2.1.51, 4.2.1.91
   H+ + Pretyrosine → H2O + CO2 + L-Phenylalanine  (cytosol)
   Genes: fpt:BZ13_1391 or ssp:SSP0876 or kox:KOX_00340

19. Dahpsyn-Rxn.N (rxn38069_c), EC 2.5.1.54, 4.1.2.15
   H2O + Phosphoenolpyruvate + D-Erythrose4-phosphate → Phosphate + DAHP  (cytosol)
   Genes: ssp:SSP1026

20. 3-Dehydroquinate-Synthase-Rxn.D (rxn32559_c), EC 4.2.3.4
   DAHP → Phosphate + 5-Dehydroquinate  (cytosol)
   Genes: ssp:SSP1279